IAI1 (AuReMe/MeneVal): superpathway of adenosylcobalamin salvage from cobinamide II
Organism: an organism or community that the file does not name
4 reactions and 6 genes.

- H+ + adenosyl-cobinamide phosphate + GTP -> adenosylcobinamide-GDP + diphosphate in the cytosol. bifunctional cobinamide kinase and cobinamide phosphate guanylyltransferase, encoded by ECIAI1_2074.
- adenosylcobinamide-GDP + α-ribazole 5'-phosphate -> adenosylcobalamin 5'-phosphate + GMP + H+ in the cytosol. cobalamin 5'-phosphate synthase, encoded by ECIAI1_2073.
- adenosylcobalamin 5'-phosphate + H2O -> adenosylcobalamin + phosphate in the cytosol. putative phosphatase with phosphoglycerate mutase domain, encoded by ECIAI1_0622.
- β-nicotinate D-ribonucleotide + 5,6-dimethylbenzimidazole -> α-ribazole 5'-phosphate + nicotinate + H+ in the cytosol. nicotinate-nucleotide dimethylbenzimidazole-P phophoribosyl transferase, encoded by (ECIAI1_2072) or (ECIAI1_1158) or (ECIAI1_1157).

Genes: ECIAI1_2073, ECIAI1_2074, ECIAI1_2072, ECIAI1_1158, ECIAI1_1157, ECIAI1_0622